Transport, Inner Membrane in an organism or community that the file does not name
Subsystem of NP_bin_27_pep (JianfengLiu1/Biohydrogen_GEMs_iMeta), a genome-scale metabolic model of an organism or community that the file does not name. It holds 32 reactions and 15 genes.
The model file names no subsystems; reactions are grouped by the subsystem or pathway that their identifiers have in BiGG, VMH, KEGG or MetaCyc, so a group may be only a fragment of its pathway.

1. 2-Acyl-sn-glycero-3-phosphoethanolamine (n-C14:0) transporter via facilitated diffusion (periplasm)
   2-Acyl-sn-glycero-3-phosphoethanolamine (n-C14:0) [periplasm] => 2-Acyl-sn-glycero-3-phosphoethanolamine (n-C14:0) [cytosol]
   MetaNetX MNXR94751

2. Acetate reversible transport via proton symport (periplasm)
   Acetate [periplasm] + H+ [periplasm] => Acetate [cytosol] + H+ [cytosol]
   Genes: NP_bin_27_GM000020
   MetaNetX MNXR95429

3. Aminoimidazole riboside facilitated transport periplasm
   Aminoimidazole-riboside [periplasm] <=> Aminoimidazole-riboside [cytosol]
   MetaNetX MNXR95648

4. D-alanyl-D-alanine (DalaDala) transport via ABC system (periplasm)
   D-Alanyl-D-alanine [periplasm] + ATP [cytosol] + H2O [cytosol] => ADP [cytosol] + D-Alanyl-D-alanine [cytosol] + H+ [cytosol] + Phosphate [cytosol]
   Genes: NP_bin_27_GM000179 or NP_bin_27_GM000244 or (NP_bin_27_GM000179 and NP_bin_27_GM000180)
   MetaNetX MNXR95677

5. Calcium transport via ABC system (periplasm), EC 3.6.3.8
   ATP [cytosol] + Calcium [periplasm] + H2O [cytosol] => ADP [cytosol] + Calcium [cytosol] + H+ [cytosol] + Phosphate [cytosol]
   Genes: NP_bin_27_GM001864
   Rhea 18105, 18106; MetaNetX MNXR96434

6. CO2 transporter via diffusion (periplasm)
   CO2 [periplasm] <=> CO2 [cytosol]
   Genes: none (spontaneous)
   MetaNetX MNXR96810

7. Co transport via diffusion (periplasm to cytosol)
   Carbon monoxide [periplasm] <=> Carbon monoxide [cytosol]
   Genes: none (spontaneous)
   MetaNetX MNXR96863

8. D-alanine transport via ABC peptide transporter
   D-Alanine [periplasm] + ATP [cytosol] + H2O [cytosol] => ADP [cytosol] + D-Alanine [cytosol] + H+ [cytosol] + Phosphate [cytosol]
   Genes: NP_bin_27_GM000492

9. 4-aminobutyrate/glutamate antiport (periplasm)
   4-Aminobutanoate [cytosol] + L-Glutamate [periplasm] <=> 4-Aminobutanoate [periplasm] + L-Glutamate [cytosol]
   Rhea 28919, 28920; MetaNetX MNXR100276

10. Glycine betaine transport via proton antiport (periplasm)
   Glycine betaine [cytosol] + H+ [periplasm] => Glycine betaine [periplasm] + H+ [cytosol]

11. Glycerol transport via channel (periplasm)
   Glycerol [cytosol] <=> Glycerol [periplasm]
   Genes: none (spontaneous)
   Rhea 29675, 29676; MetaNetX MNXR100343

12. H2O transport via diffusion (periplasm)
   H2O [periplasm] <=> H2O [cytosol]
   Genes: none (spontaneous)
   Rhea 29667, 29668; MetaNetX MNXR98641

13. Hydrogen transport diffusion (periplasm)
   Hydrogen [periplasm] <=> Hydrogen [cytosol]
   Genes: NP_bin_27_GM001971 (can also be spontaneous)
   MetaNetX MNXR100495

14. Maltose transport via ABC system (periplasm), EC 3.6.3.19
   ATP [cytosol] + H2O [cytosol] + Maltose [periplasm] => ADP [cytosol] + H+ [cytosol] + Maltose [cytosol] + Phosphate [cytosol]
   Genes: NP_bin_27_GM000939
   Rhea 22132, 22133; MetaNetX MNXR101362

15. Methanol reversible transport via diffusion (periplasm)
   Methanol [periplasm] <=> Methanol [cytosol]
   Genes: none (spontaneous)
   Rhea 34871, 34872; MetaNetX MNXR101464

16. S-methylmethionine permease (periplasm)
   H+ [periplasm] + S-Methyl-L-methionine [periplasm] => H+ [cytosol] + S-Methyl-L-methionine [cytosol]
   MetaNetX MNXR101658

17. Phosphatidylethanolamine transport via ABC system (n-C14:0, periplasm)
   ATP [cytosol] + H2O [cytosol] + Phosphatidylethanolamine (ditetradecanoyl, n-C14:0) [cytosol] => ADP [cytosol] + H+ [cytosol] + Phosphatidylethanolamine (ditetradecanoyl, n-C14:0) [periplasm] + Phosphate [cytosol]
   Genes: NP_bin_27_GM001561
   MetaNetX MNXR102442

18. Inorganic diphosphatase (one proton translocation) (periplasm), EC 3.6.1.1
   H2O [cytosol] + Diphosphate [cytosol] => H+ [periplasm] + 2 Phosphate [cytosol]
   Genes: NP_bin_27_GM000984
   Rhea 24576, 24577; KEGG R00004; MetaNetX MNXR100808

19. Putrescine transport via ABC system (periplasm), EC 3.6.3.31
   ATP [cytosol] + H2O [cytosol] + Putrescine [periplasm] => ADP [cytosol] + H+ [cytosol] + Phosphate [cytosol] + Putrescine [cytosol]
   Genes: NP_bin_27_GM000776 or NP_bin_27_GM000939
   Rhea 29995, 29996; MetaNetX MNXR103338

20. R 3 Hydroxy acid transport diffusion C100   periplasm
   3 hydroxydecanoic acid [periplasm] <=> 3 hydroxydecanoic acid [cytosol]

21. Sulfite transport via ABC system (periplasm)
   ATP [cytosol] + H2O [cytosol] + Sulfite [periplasm] => ADP [cytosol] + H+ [cytosol] + Phosphate [cytosol] + Sulfite [cytosol]
   Genes: NP_bin_27_GM000242
   MetaNetX MNXR104458

22. Succinate transport via diffusion in (periplasm)
   Succinate [periplasm] <=> Succinate [cytosol]

23. Succinate transport via proton symport (2 H) (periplasm)
   2 H+ [periplasm] + Succinate [periplasm] => 2 H+ [cytosol] + Succinate [cytosol]
   Genes: NP_bin_27_GM000020
   Rhea 29303, 29304; MetaNetX MNXR104620

24. L-threonine transport via ABC system (periplasm)
   ATP [cytosol] + H2O [cytosol] + L-Threonine [periplasm] => ADP [cytosol] + H+ [cytosol] + Phosphate [cytosol] + L-Threonine [cytosol]
   Genes: NP_bin_27_GM000491
   MetaNetX MNXR104849

25. L-isoleucine transport via ABC system (periplasm)
   ATP [cytosol] + H2O [cytosol] + L-Isoleucine [periplasm] => ADP [cytosol] + H+ [cytosol] + L-Isoleucine [cytosol] + Phosphate [cytosol]
   Genes: NP_bin_27_GM000491 or NP_bin_27_GM000492 or NP_bin_27_GM001788
   Rhea 29819, 29820; MetaNetX MNXR100821

26. L-isoleucine transport out via proton antiport (periplasm)
   H+ [periplasm] + L-Isoleucine [cytosol] => H+ [cytosol] + L-Isoleucine [periplasm]
   Genes: NP_bin_27_GM000223

27. L-leucine transport via ABC system (periplasm)
   ATP [cytosol] + H2O [cytosol] + L-Leucine [periplasm] => ADP [cytosol] + H+ [cytosol] + L-Leucine [cytosol] + Phosphate [cytosol]
   Genes: NP_bin_27_GM000491 or NP_bin_27_GM000492 or NP_bin_27_GM001788
   Rhea 29807, 29808; MetaNetX MNXR101054

28. L-leucine transport out via proton antiport (periplasm)
   H+ [periplasm] + L-Leucine [cytosol] => H+ [cytosol] + L-Leucine [periplasm]
   Genes: NP_bin_27_GM000223

29. L-methionine transport via ABC system (periplasm)
   ATP [cytosol] + H2O [cytosol] + L-Methionine [periplasm] => ADP [cytosol] + H+ [cytosol] + L-Methionine [cytosol] + Phosphate [cytosol]
   Genes: NP_bin_27_GM000776 or NP_bin_27_GM001788
   Rhea 29779, 29780; MetaNetX MNXR101489

30. L-methionine tranport out via proton antiport (periplasm)
   H+ [periplasm] + L-Methionine [cytosol] => H+ [cytosol] + L-Methionine [periplasm]
   Genes: NP_bin_27_GM000223

31. L-valine transport via ABC system (periplasm)
   ATP [cytosol] + H2O [cytosol] + L-Valine [periplasm] => ADP [cytosol] + H+ [cytosol] + Phosphate [cytosol] + L-Valine [cytosol]
   Genes: NP_bin_27_GM000491 or NP_bin_27_GM000492 or NP_bin_27_GM001788
   Rhea 29803, 29804; MetaNetX MNXR105187

32. L-valine transport out via proton antiport (periplasm)
   H+ [periplasm] + L-Valine [cytosol] => H+ [cytosol] + L-Valine [periplasm]
   Genes: NP_bin_27_GM000223

Genes: NP_bin_27_GM000020, NP_bin_27_GM000179, NP_bin_27_GM000244, NP_bin_27_GM000180, NP_bin_27_GM001864, NP_bin_27_GM000492, NP_bin_27_GM001971, NP_bin_27_GM000491, NP_bin_27_GM001788, NP_bin_27_GM000223, NP_bin_27_GM000939, NP_bin_27_GM000776, NP_bin_27_GM001561, NP_bin_27_GM000984, NP_bin_27_GM000242